Reactions with no subsystem in Saccharomyces cerevisiae S288C (part 54 of 128)
Subsystem of modelSCE_Inulinase (edkerk/pcSecYeastSpecies), a genome-scale metabolic model of Saccharomyces cerevisiae S288C. It holds 21267 reactions and 874 genes.

- 50 H2O + 50 ATP + YGL200C_misf2 → 50 H+ + 50 phosphate + 50 ADP + YGL200C_misfolding_acc in the endoplasmic reticulum. YGL200C cycle accumulation sec acc kar2p complex, no gene assigned.
- YGL200C_misf_G6 → YGL200C_misfolding in the cytoplasm. YGL200C ERAD sec Dsk2p Rad23p Uba1p complex, no gene assigned.
- YGL200C_misfolding → YGL200C_subunit in the cytoplasm. YGL200C_degradation_misfolding_c, no gene assigned.
- 237 H2O + 237 ATP + YGL200C_subunit → 237 H+ + 237 phosphate + 12 L-glutamate + L-methionine + 5 L-alanine + 7 L-glutamine + 237 ADP + 12 L-aspartate + 10 L-glycine + 13 L-arginine + 10 L-asparagine + 15 L-serine + 2 L-cysteine + 6 L-histidine + 11 L-isoleucine + 5 L-proline + 14 L-threonine + 2 L-tryptophan + 8 L-tyrosine + 16 L-leucine + 8 L-lysine + 12 L-phenylalanine + 15 L-valine in the cytoplasm. r_YGL200C_subunit_degradation, no gene assigned.
- H2O + GTP + YGL200C → H+ + phosphate + GDP + YGL200C_COP_coated in the endoplasmic reticulum. YGL200C_COPII_TransM_ERGL1B_sec_Sec12p_Sar1p_Sec23p_Sec24p_Bet1p_Bos1p_complex Pre budding complex forming for soluble proteins, no gene assigned.
- YGL200C → YGL200C_mature in the Golgi. YGL200C Mature, no gene assigned.
- 2 H2O + 2 ATP + YGL226C_A → 2 H+ + 2 phosphate + 2 ADP + YGL226C_A_misf in the endoplasmic reticulum. YGL226C A ERAD misfold sec Kar2p complex, no gene assigned.
- YGL226C_A_misf → YGL226C_A_misf_G1 in the endoplasmic reticulum. YGL226C_A_ERAD2B, no gene assigned.
- YGL226C_A_misf_G1 → YGL226C_A_misf_G2 in the endoplasmic reticulum. YGL226C_A_ER no real function3, no gene assigned.
- YGL226C_A_misf_G2 → YGL226C_A_misf_G3 in the endoplasmic reticulum. YGL226C_A_ER no real function4, no gene assigned.
- YGL226C_A_misf_G3 → YGL226C_A_misf_G4 in the endoplasmic reticulum. YGL226C A GPImisfoldII, no gene assigned.
- YGL226C_A_misf_G4 → YGL226C_A_misf_G5 in the endoplasmic reticulum. YGL226C A sec Cue1p Ubc6p Ubc7p Hrd1p Hrd3p Der1p complex, no gene assigned.
- YGL226C_A_misf_G4 → YGL226C_A_misf_G5 in the endoplasmic reticulum. YGL226C_A_ERADM2_sec_Cue1p_Ubc6p_Ubc7p_Doa10p_complex, no gene assigned.
- YGL226C_A_misf → YGL226C_A_misf2 in the endoplasmic reticulum. YGL226C_A_cycle_accumulation, no gene assigned.
- 20 H2O + 20 ATP + YGL226C_A_misf2 → 20 H+ + 20 phosphate + 20 ADP + YGL226C_A_misfolding_acc in the endoplasmic reticulum. YGL226C A cycle accumulation sec acc kar2p complex, no gene assigned.
- YGL226C_A_misf_G6 → YGL226C_A_misfolding in the cytoplasm. YGL226C A ERAD sec Dsk2p Rad23p Uba1p complex, no gene assigned.
- YGL226C_A_misfolding → YGL226C_A_subunit in the cytoplasm. YGL226C_A_degradation_misfolding_c, no gene assigned.
- 84 H2O + 84 ATP + YGL226C_A_subunit → 84 H+ + 84 phosphate + L-methionine + 6 L-alanine + L-glutamine + 84 ADP + L-aspartate + 5 L-glycine + L-asparagine + 9 L-serine + L-cysteine + 5 L-isoleucine + L-proline + 5 L-threonine + 3 L-tyrosine + 9 L-leucine + 4 L-lysine + 7 L-phenylalanine + 7 L-valine in the cytoplasm. r_YGL226C_A_subunit_degradation, no gene assigned.
- H2O + GTP + YGL226C_A → H+ + phosphate + GDP + YGL226C_A_COP_coated in the endoplasmic reticulum. YGL226C_A_COPII_TransM_ERGL1B_sec_Sec12p_Sar1p_Sec23p_Sec24p_Bet1p_Bos1p_complex Pre budding complex forming for soluble proteins, no gene assigned.
- YGL226C_A → YGL226C_A_mature in the Golgi. YGL226C_A Mature, no gene assigned.
- YGL226C_A_mature → YGL226C_A_folding in the endoplasmic reticulum. YGL226C_A_mature_GLER3_final demand, no gene assigned.
- 9 H2O + 9 ATP + YGR048W → 9 H+ + 9 phosphate + 9 ADP + YGR048W_misf in the endoplasmic reticulum. YGR048W ERAD misfold sec Kar2p complex, no gene assigned.
- YGR048W_misf → YGR048W_misf_G1 in the endoplasmic reticulum. YGR048W_ERAD2B, no gene assigned.
- YGR048W_misf_G1 → YGR048W_misf_G2 in the endoplasmic reticulum. YGR048W_ER no real function3, no gene assigned.
- YGR048W_misf_G2 → YGR048W_misf_G3 in the endoplasmic reticulum. YGR048W_ER no real function4, no gene assigned.
- YGR048W_misf_G3 → YGR048W_misf_G4 in the endoplasmic reticulum. YGR048W_GPImisfoldII, no gene assigned.
- YGR048W_misf_G4 → YGR048W_misf_G5 in the endoplasmic reticulum. YGR048W_Survaliancecplx formation of misfoled protein_Yos9p_Hrd3p_Hrd1p_Usa1p_Der1p, no gene assigned.
- YGR048W_misf → YGR048W_misf2 in the endoplasmic reticulum. YGR048W_cycle_accumulation, no gene assigned.
- 90 H2O + 90 ATP + YGR048W_misf2 → 90 H+ + 90 phosphate + 90 ADP + YGR048W_misfolding_acc in the endoplasmic reticulum. YGR048W cycle accumulation sec acc kar2p complex, no gene assigned.
- YGR048W_misf_G6 → YGR048W_misfolding in the cytoplasm. YGR048W ERAD sec Dsk2p Rad23p Uba1p complex, no gene assigned.
- YGR048W_misfolding → YGR048W_subunit in the cytoplasm. YGR048W_degradation_misfolding_c, no gene assigned.
- 469 H2O + 469 ATP + YGR048W_subunit → 469 H+ + 469 phosphate + 24 L-glutamate + 12 L-methionine + 17 L-alanine + 17 L-glutamine + 469 ADP + 23 L-aspartate + 30 L-glycine + 11 L-arginine + 15 L-asparagine + 36 L-serine + 2 L-cysteine + 2 L-histidine + 22 L-isoleucine + 23 L-proline + 14 L-threonine + L-tryptophan + 7 L-tyrosine + 28 L-leucine + 34 L-lysine + 23 L-phenylalanine + 21 L-valine in the cytoplasm. r_YGR048W_subunit_degradation, no gene assigned.
- H2O + GTP + YGR048W → H+ + phosphate + GDP + YGR048W_COP_coated in the endoplasmic reticulum. YGR048W_s_COPII_normal_ERGL1A_sec_Sec12p_Sar1p_Sec23p_Sec24p_Erv29p_Bet1p_Bos1p_complex Pre budding complex forming for soluble proteins, no gene assigned.
- YGR048W → YGR048W_mature in the Golgi. YGR048W Mature, no gene assigned.
- YGR199W_misfolding → YGR199W_subunit in the cytoplasm. YGR199W_degradation_misfolding_c, no gene assigned.
- 986 H2O + 986 ATP + YGR199W_subunit → 986 H+ + 986 phosphate + 34 L-glutamate + 22 L-methionine + 32 L-alanine + 25 L-glutamine + 986 ADP + 37 L-aspartate + 46 L-glycine + 26 L-arginine + 35 L-asparagine + 57 L-serine + 13 L-cysteine + 26 L-histidine + 53 L-isoleucine + 30 L-proline + 48 L-threonine + 25 L-tryptophan + 43 L-tyrosine + 78 L-leucine + 37 L-lysine + 49 L-phenylalanine + 44 L-valine in the cytoplasm. r_YGR199W_subunit_degradation, no gene assigned.
- 3 GDP-alpha-D-mannose + YGR199W_M8 → 3 GDP + YGR199W_M8_GNG_G1 in the Golgi. YGR199W M8 GLNG Golgi N linked glycosylation I sec Och1p complex, no gene assigned.
- 27 GDP-alpha-D-mannose + YGR199W_M8_GNG_G1 → 27 GDP + YGR199W_M8_GNG_G2 in the Golgi. YGR199W M8 GLNG Golgi N linked glycosylation II sec MPOLI complex, no gene assigned.
- 90 GDP-alpha-D-mannose + YGR199W_M8_GNG_G2 → 90 GDP + YGR199W_M8_GNG_G3 in the Golgi. YGR199W M8 GLNG Golgi N linked glycosylation III sec MPoLII complex, no gene assigned.
- 3 GDP-alpha-D-mannose + YGR199W_M8_GNG_G3 → 3 GDP + YGR199W_M8_GNG_G4 in the Golgi. YGR199W M8 GLNG Golgi N linked glycosylation II sec Mnn1p Mnn2p Mnn5p complex, no gene assigned.
- YGR199W_M8_GNG_G4 → YGR199W_M8_GNG_G4_mature in the Golgi. YGR199W_M8_GNG_G4 Mature, no gene assigned.
- 8 H2O + 8 ATP + YGR284C → 8 H+ + 8 phosphate + 8 ADP + YGR284C_misf in the endoplasmic reticulum. YGR284C ERAD misfold sec Kar2p complex, no gene assigned.
- YGR284C_misf → YGR284C_misf_G1 in the endoplasmic reticulum. YGR284C_ERAD2B, no gene assigned.
- YGR284C_misf_G1 → YGR284C_misf_G2 in the endoplasmic reticulum. YGR284C_ER no real function3, no gene assigned.
- YGR284C_misf_G2 → YGR284C_misf_G3 in the endoplasmic reticulum. YGR284C_ER no real function4, no gene assigned.
- YGR284C_misf_G3 → YGR284C_misf_G4 in the endoplasmic reticulum. YGR284C_GPImisfoldII, no gene assigned.
- YGR284C_misf_G4 → YGR284C_misf_G5 in the endoplasmic reticulum. YGR284C sec Cue1p Ubc6p Ubc7p Hrd1p Hrd3p Der1p complex, no gene assigned.
- YGR284C_misf_G4 → YGR284C_misf_G5 in the endoplasmic reticulum. YGR284C_ERADM2_sec_Cue1p_Ubc6p_Ubc7p_Doa10p_complex, no gene assigned.
- YGR284C_misf → YGR284C_misf2 in the endoplasmic reticulum. YGR284C_cycle_accumulation, no gene assigned.
- 80 H2O + 80 ATP + YGR284C_misf2 → 80 H+ + 80 phosphate + 80 ADP + YGR284C_misfolding_acc in the endoplasmic reticulum. YGR284C cycle accumulation sec acc kar2p complex, no gene assigned.
- YGR284C_misf_G6 → YGR284C_misfolding in the cytoplasm. YGR284C ERAD sec Dsk2p Rad23p Uba1p complex, no gene assigned.
- YGR284C_misfolding → YGR284C_subunit in the cytoplasm. YGR284C_degradation_misfolding_c, no gene assigned.
- 403 H2O + 403 ATP + YGR284C_subunit → 403 H+ + 403 phosphate + 7 L-glutamate + 8 L-methionine + 15 L-alanine + 11 L-glutamine + 403 ADP + 7 L-aspartate + 25 L-glycine + 9 L-arginine + 17 L-asparagine + 29 L-serine + 3 L-cysteine + 2 L-histidine + 25 L-isoleucine + 7 L-proline + 19 L-threonine + 5 L-tryptophan + 18 L-tyrosine + 34 L-leucine + 20 L-lysine + 28 L-phenylalanine + 22 L-valine in the cytoplasm. r_YGR284C_subunit_degradation, no gene assigned.
- H2O + GTP + YGR284C → H+ + phosphate + GDP + YGR284C_COP_coated in the endoplasmic reticulum. YGR284C_COPII_TransM_ERGL1B_sec_Sec12p_Sar1p_Sec23p_Sec24p_Bet1p_Bos1p_complex Pre budding complex forming for soluble proteins, no gene assigned.
- YGR284C → YGR284C_mature in the Golgi. YGR284C Mature, no gene assigned.
- 15 H2O + 15 ATP + YHR108W → 15 H+ + 15 phosphate + 15 ADP + YHR108W_misf in the endoplasmic reticulum. YHR108W ERAD misfold sec Kar2p complex, no gene assigned.
- YHR108W_misf → YHR108W_misf_G1 in the endoplasmic reticulum. YHR108W_ERAD2B, no gene assigned.
- YHR108W_misf_G1 → YHR108W_misf_G2 in the endoplasmic reticulum. YHR108W_ER no real function3, no gene assigned.
- YHR108W_misf_G2 → YHR108W_misf_G3 in the endoplasmic reticulum. YHR108W_ER no real function4, no gene assigned.
- YHR108W_misf_G3 → YHR108W_misf_G4 in the endoplasmic reticulum. YHR108W_GPImisfoldII, no gene assigned.
- YHR108W_misf_G4 → YHR108W_misf_G5 in the endoplasmic reticulum. YHR108W_Survaliancecplx formation of misfoled protein_Yos9p_Hrd3p_Hrd1p_Usa1p_Der1p, no gene assigned.
- YHR108W_misf → YHR108W_misf2 in the endoplasmic reticulum. YHR108W_cycle_accumulation, no gene assigned.
- 150 H2O + 150 ATP + YHR108W_misf2 → 150 H+ + 150 phosphate + 150 ADP + YHR108W_misfolding_acc in the endoplasmic reticulum. YHR108W cycle accumulation sec acc kar2p complex, no gene assigned.
- YHR108W_misf_G6 → YHR108W_misfolding in the cytoplasm. YHR108W ERAD sec Dsk2p Rad23p Uba1p complex, no gene assigned.
- YHR108W_misfolding → YHR108W_subunit in the cytoplasm. YHR108W_degradation_misfolding_c, no gene assigned.
- 760 H2O + 760 ATP + YHR108W_subunit → 760 H+ + 760 phosphate + 37 L-glutamate + 11 L-methionine + 50 L-alanine + 32 L-glutamine + 760 ADP + 28 L-aspartate + 25 L-glycine + 19 L-arginine + 49 L-asparagine + 57 L-serine + 3 L-cysteine + 11 L-histidine + 34 L-isoleucine + 34 L-proline + 30 L-threonine + 3 L-tryptophan + 10 L-tyrosine + 70 L-leucine + 40 L-lysine + 19 L-phenylalanine + 24 L-valine in the cytoplasm. r_YHR108W_subunit_degradation, no gene assigned.
- H2O + GTP + YHR108W → H+ + phosphate + GDP + YHR108W_COP_coated in the endoplasmic reticulum. YHR108W_s_COPII_normal_ERGL1A_sec_Sec12p_Sar1p_Sec23p_Sec24p_Erv29p_Bet1p_Bos1p_complex Pre budding complex forming for soluble proteins, no gene assigned.
- YHR108W → YHR108W_mature in the Golgi. YHR108W Mature, no gene assigned.
- YHR108W_mature → YHR108W_folding in the Golgi. YHR108W mature transportFromGolgiToOthercompartment, no gene assigned.
- 15.275 H2O + 15.275 ATP + YHR188C → 15.275 H+ + 15.275 phosphate + 15.275 ADP + YHR188C_Kar2ATPcplx in the endoplasmic reticulum. YHR188C_DSB_PDI_BIP_NEFS_complex Formation of folding complex with Kar2ATP and disulfide bond formation, no gene assigned.
- H2O + YHR188C_DSB_GPI_G2 → oleate + YHR188C_DSB_GPI_G3 in the endoplasmic reticulum. YHR188C_DSB_GPI_removal of the unsaturated acyl chain at the sn-2 position of diacylglycerol to form lyso-GPI_Per1p, no gene assigned.
- hexacosanoyl-CoA + YHR188C_DSB_GPI_G3 → H+ + CoA + YHR188C_DSB_GPI_G4 in the endoplasmic reticulum. YHR188C_DSB_GPI_C26 saturated acyl chain is transferred to the sn-2 position_Gup1p, no gene assigned.
- YHR188C_misfolding → YHR188C_subunit in the cytoplasm. YHR188C_degradation_misfolding_c, no gene assigned.
- 768 H2O + 768 ATP + YHR188C_subunit → 768 H+ + 768 phosphate + 31 L-glutamate + 16 L-methionine + 33 L-alanine + 21 L-glutamine + 768 ADP + 41 L-aspartate + 27 L-glycine + 25 L-arginine + 26 L-asparagine + 55 L-serine + 8 L-cysteine + 13 L-histidine + 32 L-isoleucine + 37 L-proline + 45 L-threonine + 8 L-tryptophan + 20 L-tyrosine + 71 L-leucine + 27 L-lysine + 33 L-phenylalanine + 23 L-valine in the cytoplasm. r_YHR188C_subunit_degradation, no gene assigned.
- GDP-alpha-D-mannose + YHR188C_DSB_GPI_G6_M8 → GDP + YHR188C_DSB_GPI_G6_M8_GNG_G1 in the Golgi. YHR188C DSB GPI G6 M8 GLNG Golgi N linked glycosylation I sec Och1p complex, no gene assigned.
- 9 GDP-alpha-D-mannose + YHR188C_DSB_GPI_G6_M8_GNG_G1 → 9 GDP + YHR188C_DSB_GPI_G6_M8_GNG_G2 in the Golgi. YHR188C DSB GPI G6 M8 GLNG Golgi N linked glycosylation II sec MPOLI complex, no gene assigned.
- 30 GDP-alpha-D-mannose + YHR188C_DSB_GPI_G6_M8_GNG_G2 → 30 GDP + YHR188C_DSB_GPI_G6_M8_GNG_G3 in the Golgi. YHR188C DSB GPI G6 M8 GLNG Golgi N linked glycosylation III sec MPoLII complex, no gene assigned.
- GDP-alpha-D-mannose + YHR188C_DSB_GPI_G6_M8_GNG_G3 → GDP + YHR188C_DSB_GPI_G6_M8_GNG_G4 in the Golgi. YHR188C DSB GPI G6 M8 GLNG Golgi N linked glycosylation II sec Mnn1p Mnn2p Mnn5p complex, no gene assigned.
- YHR188C_DSB_GPI_G6_M8_GNG_G4 → YHR188C_DSB_GPI_G6_M8_GNG_G4_mature in the Golgi. YHR188C_DSB_GPI_G6_M8_GNG_G4 Mature, no gene assigned.
- YHR204W_misfolding → YHR204W_subunit in the cytoplasm. YHR204W_degradation_misfolding_c, no gene assigned.
- 1008 H2O + 1008 ATP + YHR204W_subunit → 1008 H+ + 1008 phosphate + 54 L-glutamate + 18 L-methionine + 42 L-alanine + 20 L-glutamine + 1008 ADP + 53 L-aspartate + 39 L-glycine + 32 L-arginine + 39 L-asparagine + 53 L-serine + 8 L-cysteine + 18 L-histidine + 50 L-isoleucine + 47 L-proline + 50 L-threonine + 11 L-tryptophan + 35 L-tyrosine + 83 L-leucine + 39 L-lysine + 54 L-phenylalanine + 32 L-valine in the cytoplasm. r_YHR204W_subunit_degradation, no gene assigned.
- 4 GDP-alpha-D-mannose + YHR204W_M8 → 4 GDP + YHR204W_M8_GNG_G1 in the Golgi. YHR204W M8 GLNG Golgi N linked glycosylation I sec Och1p complex, no gene assigned.
- 36 GDP-alpha-D-mannose + YHR204W_M8_GNG_G1 → 36 GDP + YHR204W_M8_GNG_G2 in the Golgi. YHR204W M8 GLNG Golgi N linked glycosylation II sec MPOLI complex, no gene assigned.
- 120 GDP-alpha-D-mannose + YHR204W_M8_GNG_G2 → 120 GDP + YHR204W_M8_GNG_G3 in the Golgi. YHR204W M8 GLNG Golgi N linked glycosylation III sec MPoLII complex, no gene assigned.
- 4 GDP-alpha-D-mannose + YHR204W_M8_GNG_G3 → 4 GDP + YHR204W_M8_GNG_G4 in the Golgi. YHR204W M8 GLNG Golgi N linked glycosylation II sec Mnn1p Mnn2p Mnn5p complex, no gene assigned.
- YHR204W_M8_GNG_G4 → YHR204W_M8_GNG_G4_mature in the Golgi. YHR204W_M8_GNG_G4 Mature, no gene assigned.
- YHR204W_mature → YHR204W_folding in the endoplasmic reticulum. YHR204W_M8_GNG_G4_mature_GLER3_final demand, no gene assigned.
- 4 H2O + 4 ATP + YIL004C → 4 H+ + 4 phosphate + 4 ADP + YIL004C_misf in the endoplasmic reticulum. YIL004C ERAD misfold sec Kar2p complex, no gene assigned.
- YIL004C_misf → YIL004C_misf_G1 in the endoplasmic reticulum. YIL004C_ERAD2B, no gene assigned.
- YIL004C_misf_G1 → YIL004C_misf_G2 in the endoplasmic reticulum. YIL004C_ER no real function3, no gene assigned.
- YIL004C_misf_G2 → YIL004C_misf_G3 in the endoplasmic reticulum. YIL004C_ER no real function4, no gene assigned.
- YIL004C_misf_G3 → YIL004C_misf_G4 in the endoplasmic reticulum. YIL004C_GPImisfoldII, no gene assigned.
- YIL004C_misf_G4 → YIL004C_misf_G5 in the endoplasmic reticulum. YIL004C sec Cue1p Ubc6p Ubc7p Hrd1p Hrd3p Der1p complex, no gene assigned.
- YIL004C_misf_G4 → YIL004C_misf_G5 in the endoplasmic reticulum. YIL004C_ERADM2_sec_Cue1p_Ubc6p_Ubc7p_Doa10p_complex, no gene assigned.
- YIL004C_misf → YIL004C_misf2 in the endoplasmic reticulum. YIL004C_cycle_accumulation, no gene assigned.
- 40 H2O + 40 ATP + YIL004C_misf2 → 40 H+ + 40 phosphate + 40 ADP + YIL004C_misfolding_acc in the endoplasmic reticulum. YIL004C cycle accumulation sec acc kar2p complex, no gene assigned.
- YIL004C_misf_G6 → YIL004C_misfolding in the cytoplasm. YIL004C ERAD sec Dsk2p Rad23p Uba1p complex, no gene assigned.
- YIL004C_misfolding → YIL004C_subunit in the cytoplasm. YIL004C_degradation_misfolding_c, no gene assigned.
- 184 H2O + 184 ATP + YIL004C_subunit → 184 H+ + 184 phosphate + 5 L-glutamate + 9 L-methionine + 8 L-alanine + 8 L-glutamine + 184 ADP + 9 L-aspartate + 14 L-glycine + 8 L-arginine + 6 L-asparagine + 18 L-serine + L-histidine + 8 L-isoleucine + L-proline + 10 L-threonine + 3 L-tryptophan + 2 L-tyrosine + 13 L-leucine + 7 L-lysine + 8 L-phenylalanine + 5 L-valine in the cytoplasm. r_YIL004C_subunit_degradation, no gene assigned.
- H2O + GTP + YIL004C → H+ + phosphate + GDP + YIL004C_COP_coated in the endoplasmic reticulum. YIL004C_COPII_TransM_ERGL1B_sec_Sec12p_Sar1p_Sec23p_Sec24p_Bet1p_Bos1p_complex Pre budding complex forming for soluble proteins, no gene assigned.
- YIL004C → YIL004C_mature in the Golgi. YIL004C Mature, no gene assigned.
- 4 H2O + 4 ATP + YIL016W → 4 H+ + 4 phosphate + 4 ADP + YIL016W_misf in the endoplasmic reticulum. YIL016W ERAD misfold sec Kar2p complex, no gene assigned.
- YIL016W_misf → YIL016W_misf_G1 in the endoplasmic reticulum. YIL016W_ERAD2B, no gene assigned.
- YIL016W_misf_G1 → YIL016W_misf_G2 in the endoplasmic reticulum. YIL016W_ER no real function3, no gene assigned.
- YIL016W_misf_G2 → YIL016W_misf_G3 in the endoplasmic reticulum. YIL016W_ER no real function4, no gene assigned.
- YIL016W_misf_G3 → YIL016W_misf_G4 in the endoplasmic reticulum. YIL016W_GPImisfoldII, no gene assigned.
- YIL016W_misf_G4 → YIL016W_misf_G5 in the endoplasmic reticulum. YIL016W sec Cue1p Ubc6p Ubc7p Hrd1p Hrd3p Der1p complex, no gene assigned.
- YIL016W_misf_G4 → YIL016W_misf_G5 in the endoplasmic reticulum. YIL016W_ERADM2_sec_Cue1p_Ubc6p_Ubc7p_Doa10p_complex, no gene assigned.
- YIL016W_misf → YIL016W_misf2 in the endoplasmic reticulum. YIL016W_cycle_accumulation, no gene assigned.
- 40 H2O + 40 ATP + YIL016W_misf2 → 40 H+ + 40 phosphate + 40 ADP + YIL016W_misfolding_acc in the endoplasmic reticulum. YIL016W cycle accumulation sec acc kar2p complex, no gene assigned.
- YIL016W_misf_G6 → YIL016W_misfolding in the cytoplasm. YIL016W ERAD sec Dsk2p Rad23p Uba1p complex, no gene assigned.
- YIL016W_misfolding → YIL016W_subunit in the cytoplasm. YIL016W_degradation_misfolding_c, no gene assigned.
- 179 H2O + 179 ATP + YIL016W_subunit → 179 H+ + 179 phosphate + 13 L-glutamate + 3 L-methionine + 5 L-alanine + 3 L-glutamine + 179 ADP + 9 L-aspartate + 6 L-glycine + 10 L-arginine + 9 L-asparagine + 10 L-serine + L-cysteine + 10 L-isoleucine + 4 L-proline + 2 L-threonine + 3 L-tyrosine + 19 L-leucine + 19 L-lysine + 3 L-phenylalanine + 10 L-valine in the cytoplasm. r_YIL016W_subunit_degradation, no gene assigned.
- H2O + GTP + YIL016W → H+ + phosphate + GDP + YIL016W_COP_coated in the endoplasmic reticulum. YIL016W_COPII_TransM_ERGL1B_sec_Sec12p_Sar1p_Sec23p_Sec24p_Bet1p_Bos1p_complex Pre budding complex forming for soluble proteins, no gene assigned.
- YIL016W → YIL016W_mature in the Golgi. YIL016W Mature, no gene assigned.
- 33 H2O + 33 ATP + YIL030C → 33 H+ + 33 phosphate + 33 ADP + YIL030C_misf in the endoplasmic reticulum. YIL030C ERAD misfold sec Kar2p complex, no gene assigned.
- YIL030C_misf → YIL030C_misf_G1 in the endoplasmic reticulum. YIL030C_ERAD2B, no gene assigned.
- YIL030C_misf_G1 → YIL030C_misf_G2 in the endoplasmic reticulum. YIL030C_ER no real function3, no gene assigned.
- YIL030C_misf_G2 → YIL030C_misf_G3 in the endoplasmic reticulum. YIL030C_ER no real function4, no gene assigned.
- YIL030C_misf_G3 → YIL030C_misf_G4 in the endoplasmic reticulum. YIL030C_GPImisfoldII, no gene assigned.
- YIL030C_misf_G4 → YIL030C_misf_G5 in the endoplasmic reticulum. YIL030C sec Cue1p Ubc6p Ubc7p Hrd1p Hrd3p Der1p complex, no gene assigned.
- YIL030C_misf_G4 → YIL030C_misf_G5 in the endoplasmic reticulum. YIL030C_ERADM2_sec_Cue1p_Ubc6p_Ubc7p_Doa10p_complex, no gene assigned.
- YIL030C_misf → YIL030C_misf2 in the endoplasmic reticulum. YIL030C_cycle_accumulation, no gene assigned.
- 330 H2O + 330 ATP + YIL030C_misf2 → 330 H+ + 330 phosphate + 330 ADP + YIL030C_misfolding_acc in the endoplasmic reticulum. YIL030C cycle accumulation sec acc kar2p complex, no gene assigned.
- YIL030C_misf_G6 → YIL030C_misfolding in the cytoplasm. YIL030C ERAD sec Dsk2p Rad23p Uba1p complex, no gene assigned.
- YIL030C_misfolding → YIL030C_subunit in the cytoplasm. YIL030C_degradation_misfolding_c, no gene assigned.
- 1714 H2O + 1714 ATP + YIL030C_subunit → 1714 H+ + 1714 phosphate + 71 L-glutamate + 39 L-methionine + 75 L-alanine + 41 L-glutamine + 1714 ADP + 74 L-aspartate + 60 L-glycine + 61 L-arginine + 75 L-asparagine + 91 L-serine + 18 L-cysteine + 29 L-histidine + 109 L-isoleucine + 64 L-proline + 59 L-threonine + 18 L-tryptophan + 59 L-tyrosine + 140 L-leucine + 64 L-lysine + 88 L-phenylalanine + 85 L-valine in the cytoplasm. r_YIL030C_subunit_degradation, no gene assigned.
- H2O + GTP + YIL030C → H+ + phosphate + GDP + YIL030C_COP_coated in the endoplasmic reticulum. YIL030C_COPII_TransM_ERGL1B_sec_Sec12p_Sar1p_Sec23p_Sec24p_Bet1p_Bos1p_complex Pre budding complex forming for soluble proteins, no gene assigned.
- YIL030C → YIL030C_mature in the Golgi. YIL030C Mature, no gene assigned.
- YIL039W_misfolding → YIL039W_subunit in the cytoplasm. YIL039W_degradation_misfolding_c, no gene assigned.
- 587 H2O + 587 ATP + YIL039W_subunit → 587 H+ + 587 phosphate + 30 L-glutamate + 9 L-methionine + 14 L-alanine + 18 L-glutamine + 587 ADP + 29 L-aspartate + 29 L-glycine + 14 L-arginine + 33 L-asparagine + 31 L-serine + 5 L-cysteine + 18 L-histidine + 27 L-isoleucine + 19 L-proline + 30 L-threonine + 16 L-tryptophan + 21 L-tyrosine + 34 L-leucine + 24 L-lysine + 26 L-phenylalanine + 26 L-valine in the cytoplasm. r_YIL039W_subunit_degradation, no gene assigned.
- 5 GDP-alpha-D-mannose + YIL039W_M8 → 5 GDP + YIL039W_M8_GNG_G1 in the Golgi. YIL039W M8 GLNG Golgi N linked glycosylation I sec Och1p complex, no gene assigned.
- 45 GDP-alpha-D-mannose + YIL039W_M8_GNG_G1 → 45 GDP + YIL039W_M8_GNG_G2 in the Golgi. YIL039W M8 GLNG Golgi N linked glycosylation II sec MPOLI complex, no gene assigned.
- 150 GDP-alpha-D-mannose + YIL039W_M8_GNG_G2 → 150 GDP + YIL039W_M8_GNG_G3 in the Golgi. YIL039W M8 GLNG Golgi N linked glycosylation III sec MPoLII complex, no gene assigned.
- 5 GDP-alpha-D-mannose + YIL039W_M8_GNG_G3 → 5 GDP + YIL039W_M8_GNG_G4 in the Golgi. YIL039W M8 GLNG Golgi N linked glycosylation II sec Mnn1p Mnn2p Mnn5p complex, no gene assigned.
- YIL039W_M8_GNG_G4 → YIL039W_M8_GNG_G4_mature in the Golgi. YIL039W_M8_GNG_G4 Mature, no gene assigned.
- 7 H2O + 7 ATP + YIL076W → 7 H+ + 7 phosphate + 7 ADP + YIL076W_misf in the endoplasmic reticulum. YIL076W ERAD misfold sec Kar2p complex, no gene assigned.
- YIL076W_misf → YIL076W_misf_G1 in the endoplasmic reticulum. YIL076W_ERAD2B, no gene assigned.
- YIL076W_misf_G1 → YIL076W_misf_G2 in the endoplasmic reticulum. YIL076W_ER no real function3, no gene assigned.
- YIL076W_misf_G2 → YIL076W_misf_G3 in the endoplasmic reticulum. YIL076W_ER no real function4, no gene assigned.
- YIL076W_misf_G3 → YIL076W_misf_G4 in the endoplasmic reticulum. YIL076W_GPImisfoldII, no gene assigned.
- YIL076W_misf_G4 → YIL076W_misf_G5 in the endoplasmic reticulum. YIL076W_Survaliancecplx formation of misfoled protein_Yos9p_Hrd3p_Hrd1p_Usa1p_Der1p, no gene assigned.
- YIL076W_misf → YIL076W_misf2 in the endoplasmic reticulum. YIL076W_cycle_accumulation, no gene assigned.
- 70 H2O + 70 ATP + YIL076W_misf2 → 70 H+ + 70 phosphate + 70 ADP + YIL076W_misfolding_acc in the endoplasmic reticulum. YIL076W cycle accumulation sec acc kar2p complex, no gene assigned.
- YIL076W_misf_G6 → YIL076W_misfolding in the cytoplasm. YIL076W ERAD sec Dsk2p Rad23p Uba1p complex, no gene assigned.
- YIL076W_misfolding → YIL076W_subunit in the cytoplasm. YIL076W_degradation_misfolding_c, no gene assigned.
- 384 H2O + 384 ATP + YIL076W_subunit → 384 H+ + 384 phosphate + 26 L-glutamate + 4 L-methionine + 20 L-alanine + 19 L-glutamine + 384 ADP + 20 L-aspartate + 10 L-glycine + 2 L-arginine + 23 L-asparagine + 14 L-serine + 2 L-cysteine + 5 L-histidine + 15 L-isoleucine + 4 L-proline + 25 L-threonine + L-tryptophan + 17 L-tyrosine + 45 L-leucine + 20 L-lysine + 12 L-phenylalanine + 13 L-valine in the cytoplasm. r_YIL076W_subunit_degradation, no gene assigned.
- H2O + GTP + YIL076W → H+ + phosphate + GDP + YIL076W_COP_coated in the endoplasmic reticulum. YIL076W_s_COPII_normal_ERGL1A_sec_Sec12p_Sar1p_Sec23p_Sec24p_Erv29p_Bet1p_Bos1p_complex Pre budding complex forming for soluble proteins, no gene assigned.
- YIL076W → YIL076W_mature in the Golgi. YIL076W Mature, no gene assigned.
- YIL076W_mature → YIL076W_folding in the Golgi. YIL076W mature transportFromGolgiToOthercompartment, no gene assigned.
- YIR022W_misfolding → YIR022W_subunit in the cytoplasm. YIR022W_degradation_misfolding_c, no gene assigned.
- 189 H2O + 189 ATP + YIR022W_subunit → 189 H+ + 189 phosphate + 6 L-glutamate + 4 L-methionine + 10 L-alanine + 7 L-glutamine + 189 ADP + 5 L-aspartate + 14 L-glycine + 4 L-arginine + 12 L-asparagine + 8 L-serine + 3 L-histidine + 11 L-isoleucine + 4 L-proline + 5 L-threonine + 3 L-tryptophan + 6 L-tyrosine + 16 L-leucine + 10 L-lysine + 7 L-phenylalanine + 12 L-valine in the cytoplasm. r_YIR022W_subunit_degradation, no gene assigned.
- GDP-alpha-D-mannose + YIR022W_M8 → GDP + YIR022W_M8_GNG_G1 in the Golgi. YIR022W M8 GLNG Golgi N linked glycosylation I sec Och1p complex, no gene assigned.
- 9 GDP-alpha-D-mannose + YIR022W_M8_GNG_G1 → 9 GDP + YIR022W_M8_GNG_G2 in the Golgi. YIR022W M8 GLNG Golgi N linked glycosylation II sec MPOLI complex, no gene assigned.
- 30 GDP-alpha-D-mannose + YIR022W_M8_GNG_G2 → 30 GDP + YIR022W_M8_GNG_G3 in the Golgi. YIR022W M8 GLNG Golgi N linked glycosylation III sec MPoLII complex, no gene assigned.
- GDP-alpha-D-mannose + YIR022W_M8_GNG_G3 → GDP + YIR022W_M8_GNG_G4 in the Golgi. YIR022W M8 GLNG Golgi N linked glycosylation II sec Mnn1p Mnn2p Mnn5p complex, no gene assigned.
- YIR022W_M8_GNG_G4 → YIR022W_M8_GNG_G4_mature in the Golgi. YIR022W_M8_GNG_G4 Mature, no gene assigned.
- YJL002C_misfolding → YJL002C_subunit in the cytoplasm. YJL002C_degradation_misfolding_c, no gene assigned.
- 590 H2O + 590 ATP + YJL002C_subunit → 590 H+ + 590 phosphate + 33 L-glutamate + 7 L-methionine + 26 L-alanine + 14 L-glutamine + 590 ADP + 20 L-aspartate + 22 L-glycine + 12 L-arginine + 30 L-asparagine + 44 L-serine + L-cysteine + 11 L-histidine + 30 L-isoleucine + 25 L-proline + 32 L-threonine + 7 L-tryptophan + 21 L-tyrosine + 37 L-leucine + 21 L-lysine + 34 L-phenylalanine + 28 L-valine in the cytoplasm. r_YJL002C_subunit_degradation, no gene assigned.
- 5 GDP-alpha-D-mannose + YJL002C_M8 → 5 GDP + YJL002C_M8_GNG_G1 in the Golgi. YJL002C M8 GLNG Golgi N linked glycosylation I sec Och1p complex, no gene assigned.
- 45 GDP-alpha-D-mannose + YJL002C_M8_GNG_G1 → 45 GDP + YJL002C_M8_GNG_G2 in the Golgi. YJL002C M8 GLNG Golgi N linked glycosylation II sec MPOLI complex, no gene assigned.
- 150 GDP-alpha-D-mannose + YJL002C_M8_GNG_G2 → 150 GDP + YJL002C_M8_GNG_G3 in the Golgi. YJL002C M8 GLNG Golgi N linked glycosylation III sec MPoLII complex, no gene assigned.
- 5 GDP-alpha-D-mannose + YJL002C_M8_GNG_G3 → 5 GDP + YJL002C_M8_GNG_G4 in the Golgi. YJL002C M8 GLNG Golgi N linked glycosylation II sec Mnn1p Mnn2p Mnn5p complex, no gene assigned.
- YJL002C_M8_GNG_G4 → YJL002C_M8_GNG_G4_mature in the Golgi. YJL002C_M8_GNG_G4 Mature, no gene assigned.
- 17 H2O + 17 ATP + YJL034W → 17 H+ + 17 phosphate + 17 ADP + YJL034W_misf in the endoplasmic reticulum. YJL034W ERAD misfold sec Kar2p complex, no gene assigned.
- YJL034W_misf → YJL034W_misf_G1 in the endoplasmic reticulum. YJL034W_ERAD2B, no gene assigned.
- YJL034W_misf_G1 → YJL034W_misf_G2 in the endoplasmic reticulum. YJL034W_ER no real function3, no gene assigned.
- YJL034W_misf_G2 → YJL034W_misf_G3 in the endoplasmic reticulum. YJL034W_ER no real function4, no gene assigned.
- YJL034W_misf_G3 → YJL034W_misf_G4 in the endoplasmic reticulum. YJL034W_GPImisfoldII, no gene assigned.
- YJL034W_misf_G4 → YJL034W_misf_G5 in the endoplasmic reticulum. YJL034W_Survaliancecplx formation of misfoled protein_Yos9p_Hrd3p_Hrd1p_Usa1p_Der1p, no gene assigned.
- YJL034W_misf → YJL034W_misf2 in the endoplasmic reticulum. YJL034W_cycle_accumulation, no gene assigned.
- 170 H2O + 170 ATP + YJL034W_misf2 → 170 H+ + 170 phosphate + 170 ADP + YJL034W_misfolding_acc in the endoplasmic reticulum. YJL034W cycle accumulation sec acc kar2p complex, no gene assigned.
- YJL034W_misf_G6 → YJL034W_misfolding in the cytoplasm. YJL034W ERAD sec Dsk2p Rad23p Uba1p complex, no gene assigned.
- YJL034W_misfolding → YJL034W_subunit in the cytoplasm. YJL034W_degradation_misfolding_c, no gene assigned.
- 832 H2O + 832 ATP + YJL034W_subunit → 832 H+ + 832 phosphate + 55 L-glutamate + 9 L-methionine + 55 L-alanine + 20 L-glutamine + 832 ADP + 59 L-aspartate + 51 L-glycine + 18 L-arginine + 31 L-asparagine + 34 L-serine + L-cysteine + 7 L-histidine + 42 L-isoleucine + 18 L-proline + 40 L-threonine + L-tryptophan + 17 L-tyrosine + 53 L-leucine + 59 L-lysine + 21 L-phenylalanine + 50 L-valine in the cytoplasm. r_YJL034W_subunit_degradation, no gene assigned.
- H2O + GTP + YJL034W → H+ + phosphate + GDP + YJL034W_COP_coated in the endoplasmic reticulum. YJL034W_s_COPII_normal_ERGL1A_sec_Sec12p_Sar1p_Sec23p_Sec24p_Erv29p_Bet1p_Bos1p_complex Pre budding complex forming for soluble proteins, no gene assigned.
- YJL034W → YJL034W_mature in the Golgi. YJL034W Mature, no gene assigned.
- YJL034W_mature → YJL034W_folding in the endoplasmic reticulum. YJL034W_mature_GLER3_final demand, no gene assigned.
- YJL034W_folding + YOL031C_folding + YKL073W_folding → sec_BIP_NEFS_complex in the endoplasmic reticulum. sec_BIP_NEFS_complex_formation, no gene assigned.
- YJL034W_folding → sec_Kar2p_complex in the endoplasmic reticulum. sec_Kar2p_complex_formation, no gene assigned.
- YJL034W_folding → sec_acc_Kar2p_complex in the endoplasmic reticulum. sec_acc_Kar2p_complex_formation, no gene assigned.
- 11 H2O + 11 ATP + YJL183W → 11 H+ + 11 phosphate + 11 ADP + YJL183W_misf in the endoplasmic reticulum. YJL183W ERAD misfold sec Kar2p complex, no gene assigned.
- YJL183W_misf → YJL183W_misf_G1 in the endoplasmic reticulum. YJL183W_ERAD2B, no gene assigned.
- YJL183W_misf_G1 → YJL183W_misf_G2 in the endoplasmic reticulum. YJL183W_ER no real function3, no gene assigned.
- YJL183W_misf_G2 → YJL183W_misf_G3 in the endoplasmic reticulum. YJL183W_ER no real function4, no gene assigned.
- YJL183W_misf_G3 → YJL183W_misf_G4 in the endoplasmic reticulum. YJL183W_GPImisfoldII, no gene assigned.
- YJL183W_misf_G4 → YJL183W_misf_G5 in the endoplasmic reticulum. YJL183W_Survaliancecplx formation of misfoled protein_Yos9p_Hrd3p_Hrd1p_Usa1p_Der1p, no gene assigned.
- YJL183W_misf → YJL183W_misf2 in the endoplasmic reticulum. YJL183W_cycle_accumulation, no gene assigned.
- 110 H2O + 110 ATP + YJL183W_misf2 → 110 H+ + 110 phosphate + 110 ADP + YJL183W_misfolding_acc in the endoplasmic reticulum. YJL183W cycle accumulation sec acc kar2p complex, no gene assigned.
- YJL183W_misf_G6 → YJL183W_misfolding in the cytoplasm. YJL183W ERAD sec Dsk2p Rad23p Uba1p complex, no gene assigned.
- YJL183W_misfolding → YJL183W_subunit in the cytoplasm. YJL183W_degradation_misfolding_c, no gene assigned.
- 521 H2O + 521 ATP + YJL183W_subunit → 521 H+ + 521 phosphate + 20 L-glutamate + 6 L-methionine + 29 L-alanine + 15 L-glutamine + 521 ADP + 24 L-aspartate + 21 L-glycine + 14 L-arginine + 23 L-asparagine + 28 L-serine + 3 L-cysteine + 14 L-histidine + 33 L-isoleucine + 17 L-proline + 15 L-threonine + 3 L-tryptophan + 23 L-tyrosine + 42 L-leucine + 28 L-lysine + 19 L-phenylalanine + 25 L-valine in the cytoplasm. r_YJL183W_subunit_degradation, no gene assigned.
- H2O + GTP + YJL183W → H+ + phosphate + GDP + YJL183W_COP_coated in the endoplasmic reticulum. YJL183W_COPII_TransM_ERGL1B_sec_Sec12p_Sar1p_Sec23p_Sec24p_Bet1p_Bos1p_complex Pre budding complex forming for soluble proteins, no gene assigned.
- YJL183W → YJL183W_mature in the Golgi. YJL183W Mature, no gene assigned.
- YJL183W_mature → YJL183W_folding in the Golgi. YJL183W mature transportFromGolgiToOthercompartment, no gene assigned.
- YJL186W_misfolding → YJL186W_subunit in the cytoplasm. YJL186W_degradation_misfolding_c, no gene assigned.
- 724 H2O + 724 ATP + YJL186W_subunit → 724 H+ + 724 phosphate + 26 L-glutamate + 12 L-methionine + 25 L-alanine + 18 L-glutamine + 724 ADP + 45 L-aspartate + 33 L-glycine + 19 L-arginine + 33 L-asparagine + 43 L-serine + 6 L-cysteine + 16 L-histidine + 28 L-isoleucine + 26 L-proline + 32 L-threonine + 7 L-tryptophan + 29 L-tyrosine + 51 L-leucine + 42 L-lysine + 38 L-phenylalanine + 29 L-valine in the cytoplasm. r_YJL186W_subunit_degradation, no gene assigned.
- 4 GDP-alpha-D-mannose + YJL186W_M8 → 4 GDP + YJL186W_M8_GNG_G1 in the Golgi. YJL186W M8 GLNG Golgi N linked glycosylation I sec Och1p complex, no gene assigned.
- 36 GDP-alpha-D-mannose + YJL186W_M8_GNG_G1 → 36 GDP + YJL186W_M8_GNG_G2 in the Golgi. YJL186W M8 GLNG Golgi N linked glycosylation II sec MPOLI complex, no gene assigned.
- 120 GDP-alpha-D-mannose + YJL186W_M8_GNG_G2 → 120 GDP + YJL186W_M8_GNG_G3 in the Golgi. YJL186W M8 GLNG Golgi N linked glycosylation III sec MPoLII complex, no gene assigned.
- 4 GDP-alpha-D-mannose + YJL186W_M8_GNG_G3 → 4 GDP + YJL186W_M8_GNG_G4 in the Golgi. YJL186W M8 GLNG Golgi N linked glycosylation II sec Mnn1p Mnn2p Mnn5p complex, no gene assigned.
- YJL186W_M8_GNG_G4 → YJL186W_M8_GNG_G4_mature in the Golgi. YJL186W_M8_GNG_G4 Mature, no gene assigned.
- YJL186W_M8_GNG_G4_mature → YJL186W_folding in the Golgi. YJL186W M8 GNG G4 mature transportFromGolgiToOthercompartment, no gene assigned.
- 2 H2O + 2 ATP + YJR010C_A → 2 H+ + 2 phosphate + 2 ADP + YJR010C_A_misf in the endoplasmic reticulum. YJR010C A ERAD misfold sec Kar2p complex, no gene assigned.
- YJR010C_A_misf → YJR010C_A_misf_G1 in the endoplasmic reticulum. YJR010C_A_ERAD2B, no gene assigned.
- YJR010C_A_misf_G1 → YJR010C_A_misf_G2 in the endoplasmic reticulum. YJR010C_A_ER no real function3, no gene assigned.
- YJR010C_A_misf_G2 → YJR010C_A_misf_G3 in the endoplasmic reticulum. YJR010C_A_ER no real function4, no gene assigned.
- YJR010C_A_misf_G3 → YJR010C_A_misf_G4 in the endoplasmic reticulum. YJR010C A GPImisfoldII, no gene assigned.
- YJR010C_A_misf_G4 → YJR010C_A_misf_G5 in the endoplasmic reticulum. YJR010C A sec Cue1p Ubc6p Ubc7p Hrd1p Hrd3p Der1p complex, no gene assigned.
- YJR010C_A_misf_G4 → YJR010C_A_misf_G5 in the endoplasmic reticulum. YJR010C_A_ERADM2_sec_Cue1p_Ubc6p_Ubc7p_Doa10p_complex, no gene assigned.
- YJR010C_A_misf → YJR010C_A_misf2 in the endoplasmic reticulum. YJR010C_A_cycle_accumulation, no gene assigned.
- 20 H2O + 20 ATP + YJR010C_A_misf2 → 20 H+ + 20 phosphate + 20 ADP + YJR010C_A_misfolding_acc in the endoplasmic reticulum. YJR010C A cycle accumulation sec acc kar2p complex, no gene assigned.
- YJR010C_A_misf_G6 → YJR010C_A_misfolding in the cytoplasm. YJR010C A ERAD sec Dsk2p Rad23p Uba1p complex, no gene assigned.
- YJR010C_A_misfolding → YJR010C_A_subunit in the cytoplasm. YJR010C_A_degradation_misfolding_c, no gene assigned.
- 94 H2O + 94 ATP + YJR010C_A_subunit → 94 H+ + 94 phosphate + 2 L-glutamate + 2 L-methionine + 6 L-alanine + 7 L-glutamine + 94 ADP + 2 L-aspartate + 3 L-glycine + 2 L-arginine + 2 L-asparagine + 3 L-serine + 3 L-cysteine + 7 L-isoleucine + 3 L-proline + 3 L-threonine + 2 L-tryptophan + 4 L-tyrosine + 10 L-leucine + 6 L-lysine + 2 L-phenylalanine + 5 L-valine in the cytoplasm. r_YJR010C_A_subunit_degradation, no gene assigned.
- H2O + GTP + YJR010C_A → H+ + phosphate + GDP + YJR010C_A_COP_coated in the endoplasmic reticulum. YJR010C_A_COPII_TransM_ERGL1B_sec_Sec12p_Sar1p_Sec23p_Sec24p_Bet1p_Bos1p_complex Pre budding complex forming for soluble proteins, no gene assigned.
- YJR010C_A → YJR010C_A_mature in the Golgi. YJR010C_A Mature, no gene assigned.
- YJR075W_misfolding → YJR075W_subunit in the cytoplasm. YJR075W_degradation_misfolding_c, no gene assigned.
- 487 H2O + 487 ATP + YJR075W_subunit → 487 H+ + 487 phosphate + 22 L-glutamate + 5 L-methionine + 16 L-alanine + 25 L-glutamine + 487 ADP + 24 L-aspartate + 13 L-glycine + 17 L-arginine + 22 L-asparagine + 23 L-serine + L-cysteine + 13 L-histidine + 34 L-isoleucine + 21 L-proline + 18 L-threonine + 10 L-tryptophan + 10 L-tyrosine + 34 L-leucine + 25 L-lysine + 23 L-phenylalanine + 20 L-valine in the cytoplasm. r_YJR075W_subunit_degradation, no gene assigned.
- GDP-alpha-D-mannose + YJR075W_M8 → GDP + YJR075W_M8_GNG_G1 in the Golgi. YJR075W M8 GLNG Golgi N linked glycosylation I sec Och1p complex, no gene assigned.
- 9 GDP-alpha-D-mannose + YJR075W_M8_GNG_G1 → 9 GDP + YJR075W_M8_GNG_G2 in the Golgi. YJR075W M8 GLNG Golgi N linked glycosylation II sec MPOLI complex, no gene assigned.
- 30 GDP-alpha-D-mannose + YJR075W_M8_GNG_G2 → 30 GDP + YJR075W_M8_GNG_G3 in the Golgi. YJR075W M8 GLNG Golgi N linked glycosylation III sec MPoLII complex, no gene assigned.
- GDP-alpha-D-mannose + YJR075W_M8_GNG_G3 → GDP + YJR075W_M8_GNG_G4 in the Golgi. YJR075W M8 GLNG Golgi N linked glycosylation II sec Mnn1p Mnn2p Mnn5p complex, no gene assigned.
- YJR075W_M8_GNG_G4 → YJR075W_M8_GNG_G4_mature in the Golgi. YJR075W_M8_GNG_G4 Mature, no gene assigned.
- YJR075W_M8_GNG_G4_mature → YJR075W_folding in the Golgi. YJR075W M8 GNG G4 mature transportFromGolgiToOthercompartment, no gene assigned.